Aminosugar metabolism in Brevibacillus agri BAB-2500
Subsystem of AGORA 1.03 Brevibacillus agri BAB-2500, a genome-scale metabolic model of Brevibacillus agri BAB-2500. It holds 15 reactions and 21 genes.

reaction | equation | compartment | EC | gene rule | PMID
AHEXASE3: Hexosaminidase | N,N-diacetylchitobiose + H2O ⇌ 2 N-acetyl-D-glucosamine | cytosol | 3.2.1.52 | g.25856.CDS.3029 | -
ACGAMK: N-Acetylglucosamine Kinase | N-acetyl-D-glucosamine + ATP → N-acetyl-D-glucosamine 6-phosphate(2-) + ADP + H+ | cytosol | 2.7.1.59 | - | -
ACGAMPM: Phosphoacetylglucosamine Mutase | N-acetyl-D-glucosamine 6-phosphate(2-) ⇌ N-Acetyl-D-glucosamine 1-phosphate | cytosol | 5.4.2.3 | g.25856.CDS.90 | -
UAGDP: UDP-N-Acetylglucosamine Diphosphorylase | N-Acetyl-D-glucosamine 1-phosphate + H+ + UTP → Diphosphate + UDP-N-acetyl-alpha-D-glucosamine(2-) | cytosol | 2.7.7.23 | 1246477.3.peg.1185 or 1246477.3.peg.2683 | -
UAG2E: UDP-N-acetylglucosamine 2-epimerase | UDP-N-acetyl-alpha-D-glucosamine(2-) ⇌ UDP-N-acetyl-D-mannosamine | cytosol | 5.1.3.14 | g.25856.CDS.5019 or g.25856.CDS.335 | -
UACMAMAT: beta-1,4-N-acetylmannosaminyltransferase | UDP-N-acetyl-D-mannosamine + Undecaprenyl diphospho N-acetyl-glucosamine ⇌ N-Acetyl-beta-D-mannosaminyl-1,4-N-acetyl-D- glucosaminyldiphosphoundecaprenol + H+ + UDP | cytosol | - | g.25856.CDS.2293 | -
UAG2EMA: UDP-N-acetyl-D-glucosamine 2-epimerase (Hydrolysis) | H2O + UDP-N-acetyl-alpha-D-glucosamine(2-) ⇌ N-acetyl-D-mannosamine + H+ + UDP | cytosol | 3.2.1.183, 5.1.3.14, 5.1.3.7 | g.25856.CDS.5019 or g.25856.CDS.335 | -
AMANK: N-Acetyl-D-Mannosamine Kinase | N-acetyl-D-mannosamine + ATP → N-acetyl-D-mannosamine 6-phosphate(2-) + ADP + H+ | cytosol | 2.7.1.60 | g.25856.CDS.4400 | -
UAG4E: UDP-N-Acetylglucosamine 4-Epimerase | UDP-N-acetyl-alpha-D-glucosamine(2-) ⇌ UDP-N-acetyl-D-galactosamine(2-) | cytosol | 5.1.3.2, 5.1.3.7 | g.25856.CDS.3669 or g.25856.CDS.3638 or g.25856.CDS.4255 | -
UAGCVT_r: UDP-N-acetylglucosamine 1-carboxyvinyltransferase (EC 2.5.1.7) | Phosphoenolpyruvate + UDP-N-acetyl-alpha-D-glucosamine(2-) ⇌ phosphate + UDP-N-acetyl-3-O-(1-carboxyvinyl)-D-glucosamine | cytosol | 2.5.1.7 | g.25856.CDS.3276 or g.25856.CDS.2681 or g.25856.CDS.977 | -
AGDC: N-Acetylglucosamine-6-Phosphate Deacetylase | N-acetyl-D-glucosamine 6-phosphate(2-) + H2O → acetate + D-Glucosamine 6-phosphate | cytosol | 3.5.1.25 | g.25856.CDS.2401 | -
G6PDA: Glucosamine-6-Phosphate Deaminase | D-Glucosamine 6-phosphate + H2O → D-Fructose 6-phosphate + Ammonium | cytosol | 3.5.99.6 | g.25856.CDS.4292 | -
GF6PTA: Glutamine-Fructose-6-Phosphate Transaminase | D-Fructose 6-phosphate + L-glutamine → D-Glucosamine 6-phosphate + L-glutamate(1-) | cytosol | 2.6.1.16 | 1246477.3.peg.2685 or 1246477.3.peg.3147 | -
CDPGHL: CDPglucose 4,6-hydro-lyase | CDPglucose → CDP-4-dehydro-6-deoxy-D-glucose + H2O | cytosol | - | ((g.25856.CDS.3071)) or ((g.25856.CDS.1470)) | -
HEX10: Hexokinase (D-Glucosamine:ATP) | ATP + D-Glucosamine → ADP + D-Glucosamine 6-phosphate + H+ | cytosol | 2.7.1.1, 2.7.1.8 | g.25856.CDS.3780 | -